One subsystem of Generic genome-scale metabolic model of Homo sapiens (WalhoutLab/eFPA), a genome-scale metabolic model of Homo sapiens: 96 reactions and 69 genes.

1. HMR_7274, EC 2.4.1.258
   dolichyl-phosphate-D-mannose + G00006 -> dolichyl-phosphate + G10595 + H+  (endoplasmic reticulum)
   Genes: ALG3

2. HMR_7261, EC 2.4.1.256
   dolichyl-phosphate + H2O -> dolichol + Pi  (endoplasmic reticulum)
   Genes: ALG10

3. Dolichol Diffusion, Human (Uterus), EC 3.6.1.43
   dolichol [endoplasmic reticulum] <-> dolichol [cytosol]

4. HMR_7263, EC 2.7.1.108
   CTP + dolichol -> CDP + dolichyl-phosphate + H+  (cytosol)
   Genes: DOLK

5. HMR_7264, EC 2.7.8.15
   dolichyl-phosphate + UDP-N-acetylglucosamine -> N-acetyl-D-glucosaminyldiphosphodolichol + UMP  (cytosol)
   Genes: DPAGT1

6. HMR_7265, EC 2.4.1.141
   N-acetyl-D-glucosaminyldiphosphodolichol + UDP-N-acetylglucosamine -> H+ + N,N-chitobiosyldiphosphodolichol + UDP  (cytosol)
   Genes: ALG13 or ALG14

7. HMR_7266, EC 2.4.1.142
   GDP-mannose + N,N-chitobiosyldiphosphodolichol -> beta-D-mannosyldiacetylchitobiosyldiphosphodolichol + GDP + H+  (cytosol)
   Genes: ALG1

8. HMR_7267, EC 2.4.1.132
   beta-D-mannosyldiacetylchitobiosyldiphosphodolichol + GDP-mannose -> alpha-D-mannosyl-beta-D-mannosyl-diacetylchitobiosyldiphosphodolichol + GDP + H+  (cytosol)
   Genes: ALG2

9. HMR_7268, EC 2.4.1.257
   alpha-D-mannosyl-beta-D-mannosyl-diacetylchitobiosyldiphosphodolichol + GDP-mannose -> G00005 + GDP + H+  (cytosol)
   Genes: ALG2

10. HMR_7269, EC 2.4.1.131
   G00005 + GDP-mannose -> G10526 + GDP + H+  (cytosol)
   Genes: ALG11

11. HMR_7270, EC 2.4.1.131
   G10526 + GDP-mannose -> G00006 + GDP + H+  (cytosol)
   Genes: ALG11

12. HMR_7271, EC 2.4.1.83
   dolichyl-phosphate + GDP-mannose -> dolichyl-phosphate-D-mannose + GDP  (cytosol)
   Genes: (DPM1 and DPM2 and DPM3) or ALG12

13. UDPglucose:Dolichyl-Phosphate Beta-D-Glucosyltransferase (Liver), EC 2.4.1.117
   dolichyl-phosphate + UDP-glucose -> UDP + dolichyl-D-glucosyl-phosphate  (cytosol)
   Genes: ALG5
   Evidence: PMID 8280060

14. Dolichyl Beta-D-Glucosyl Phosphate Flippase (Liver)
   dolichyl-D-glucosyl-phosphate [cytosol] -> dolichyl-D-glucosyl-phosphate [endoplasmic reticulum]
   Evidence: PMID 12137737

15. HMR_7279, EC 2.4.1.267
   dolichyl-D-glucosyl-phosphate + G00007 -> dolichyl-phosphate + G10598 + H+  (endoplasmic reticulum)
   Genes: ALG6

16. UDPglucose:Dolichyl-Phosphate Beta-D-Glucosyltransferase, EC 2.4.1.117
   dolichyl-phosphate + UDP-glucose -> dolichyl-D-glucosyl-phosphate + UDP  (endoplasmic reticulum)
   Genes: ALG5

17. HMR_7280, EC 2.4.1.265
   dolichyl-D-glucosyl-phosphate + G10598 -> dolichyl-phosphate + G10599 + H+  (endoplasmic reticulum)
   Genes: ALG8

18. HMR_7281, EC 2.4.1.256
   dolichyl-D-glucosyl-phosphate + G10599 -> (Glc)3 (GlcNAc)2 (Man)9 (PP-Dol)1 + dolichyl-phosphate + H+  (endoplasmic reticulum)
   Genes: ALG10 or ALG10B or ALG8

19. HMR_7285, EC 2.4.99.18
   (Glc)3 (GlcNAc)2 (Man)9 (PP-Dol)1 + [protein]-L-asparagine -> (alpha-D-Glucosyl)3-(alpha-D-mannosyl)8-beta-D-mannosyl-diacetylchitobiosyl-L-asparagine (protein) + dolichyl-diphosphate + H+  (endoplasmic reticulum)
   Genes: (RPN2 and DAD1 and STT3A and RPN1 and DDOST) or (TUSC3 and RPN2 and DAD1 and STT3B and RPN1 and DDOST)

20. HMR_7286, EC 3.2.1.106
   (alpha-D-Glucosyl)3-(alpha-D-mannosyl)8-beta-D-mannosyl-diacetylchitobiosyl-L-asparagine (protein) + H2O -> (alpha-D-Glucosyl)2-(alpha-D-mannosyl)8-beta-D-mannosyl-diacetylchitobiosyl-L-asparagine (protein) + glucose  (endoplasmic reticulum)
   Genes: MOGS

21. HMR_7287, EC 3.2.1.84
   (alpha-D-Glucosyl)2-(alpha-D-mannosyl)8-beta-D-mannosyl-diacetylchitobiosyl-L-asparagine (protein) + H2O -> (alpha-D-Glucosyl)-(alpha-D-mannosyl)8-beta-D-mannosyl-diacetylchitobiosyl-L-asparagine (protein) + glucose  (endoplasmic reticulum)
   Genes: GANAB

22. HMR_7288
   (alpha-D-Glucosyl)-(alpha-D-mannosyl)8-beta-D-mannosyl-diacetylchitobiosyl-L-asparagine (protein) + H2O -> glucosyl-(alpha-D-mannosyl)7-beta-D-mannosyl-diacetylchitobiosyl-L-asparagine, isoform C (protein) + mannose  (endoplasmic reticulum)

23. HMR_7291, EC 3.2.1.113
   glucosyl-(alpha-D-mannosyl)7-beta-D-mannosyl-diacetylchitobiosyl-L-asparagine, isoform C (protein) + H2O -> glucosyl-(alpha-D-mannosyl)6-beta-D-mannosyl-diacetylchitobiosyl-L-asparagine (protein) + mannose  (endoplasmic reticulum)
   Genes: MAN1A1 or MAN1C1 or MAN1B1 or MAN1A2

24. HMR_7289, EC 3.2.1.113
   (alpha-D-Glucosyl)-(alpha-D-mannosyl)8-beta-D-mannosyl-diacetylchitobiosyl-L-asparagine (protein) + H2O -> glucosyl-(alpha-D-mannosyl)7-beta-D-mannosyl-diacetylchitobiosyl-L-asparagine, isoform B (protein) + mannose  (endoplasmic reticulum)
   Genes: MAN1A1 or MAN1C1 or MAN1B1 or MAN1A2

25. HMR_7292
   glucosyl-(alpha-D-mannosyl)7-beta-D-mannosyl-diacetylchitobiosyl-L-asparagine, isoform B (protein) + H2O -> glucosyl-(alpha-D-mannosyl)6-beta-D-mannosyl-diacetylchitobiosyl-L-asparagine (protein) + mannose  (endoplasmic reticulum)

26. HMR_7290
   (alpha-D-Glucosyl)-(alpha-D-mannosyl)8-beta-D-mannosyl-diacetylchitobiosyl-L-asparagine (protein) + H2O -> (alpha-D-mannosyl)8-beta-D-mannosyl-diacetylchitobiosyl-L-asparagine (protein) + glucose  (endoplasmic reticulum)

27. HMR_7293, EC 3.2.1.113
   (alpha-D-mannosyl)8-beta-D-mannosyl-diacetylchitobiosyl-L-asparagine (protein) + H2O -> (alpha-D-mannosyl)7-beta-D-mannosyl-diacetylchitobiosyl-L-asparagine, isoform B (protein) + mannose  (endoplasmic reticulum)
   Genes: MAN1A1 or MAN1C1 or MAN1B1 or MAN1A2

28. HMR_8691
   dolichyl-diphosphate + H2O -> dolichyl-phosphate + H+ + Pi  (endoplasmic reticulum)
   Genes: DOLPP1

29. HMR_8692
   dolichyl-D-glucosyl-phosphate + H2O -> dolichyl-phosphate + glucose + H+  (endoplasmic reticulum)

30. HMR_7275, EC 2.4.1.259
   dolichyl-phosphate-D-mannose + G10595 -> dolichyl-phosphate + G10596 + H+  (endoplasmic reticulum)
   Genes: (DPM1 and DPM2 and DPM3) or ALG9

31. HMR_7276, EC 2.4.1.260
   dolichyl-phosphate-D-mannose + G10596 -> dolichyl-phosphate + G10597 + H+  (endoplasmic reticulum)
   Genes: ALG12 or ALG3

32. HMR_7277, EC 2.4.1.261
   dolichyl-phosphate-D-mannose + G10597 -> dolichyl-phosphate + G00007 + H+  (endoplasmic reticulum)
   Genes: ALG9

33. HMR_7301
   (alpha-D-Glucosyl)3-(alpha-D-mannosyl)8-beta-D-mannosyl-diacetylchitobiosyl-L-asparagine (protein) + 4 H2O -> (alpha-D-mannosyl)7-beta-D-mannosyl-diacetylchitobiosyl-L-asparagine, isoform A (protein) + 3 glucose + mannose  (Golgi apparatus)

34. HMR_7310, EC 3.2.1.113
   (alpha-D-mannosyl)7-beta-D-mannosyl-diacetylchitobiosyl-L-asparagine, isoform A (protein) + H2O -> (alpha-D-mannosyl)6-beta-D-mannosyl-diacetylchitobiosyl-L-asparagine (protein) (A) + mannose  (Golgi apparatus)
   Genes: MAN1A1 or MAN1C1 or MAN1B1 or MAN1A2

35. HMR_7315, EC 3.2.1.113
   (alpha-D-mannosyl)6-beta-D-mannosyl-diacetylchitobiosyl-L-asparagine (protein) (A) + H2O -> (alpha-D-mannosyl)5-beta-D-mannosyl-diacetylchitobiosyl-L-asparagine (protein) (C) + mannose  (Golgi apparatus)
   Genes: MAN1A1 or MAN1C1 or MAN1B1 or MAN1A2

36. HMR_7320, EC 3.2.1.113
   (alpha-D-mannosyl)5-beta-D-mannosyl-diacetylchitobiosyl-L-asparagine (protein) (C) + H2O -> (alpha-D-mannosyl)4-beta-D-mannosyl-diacetylchitobiosyl-L-asparagine (protein) + mannose  (Golgi apparatus)
   Genes: MAN1A1 or MAN1C1 or MAN1B1 or MAN1A2

37. HMR_7323, EC 2.4.1.101
   (alpha-D-mannosyl)4-beta-D-mannosyl-diacetylchitobiosyl-L-asparagine (protein) + UDP-N-acetylglucosamine -> H+ + nm4masn + UDP  (Golgi apparatus)
   Genes: MGAT1

38. HMR_7324, EC 3.2.1.114
   2 H2O + nm4masn -> 2 mannose + nm2masn  (Golgi apparatus)
   Genes: MAN2A1 or MAN2A2

39. HMR_7325, EC 2.4.1.143
   nm2masn + UDP-N-acetylglucosamine -> H+ + n2m2masn + UDP  (Golgi apparatus)
   Genes: MGAT2

40. HMR_7326, EC 2.4.1.144
   n2m2masn + UDP-N-acetylglucosamine -> H+ + n2m2nmasn + UDP  (Golgi apparatus)
   Genes: MGAT3

41. HMR_7327, EC 2.4.1.145
   n2m2masn + UDP-N-acetylglucosamine -> G00020 + H+ + UDP  (Golgi apparatus)
   Genes: MGAT4A or MGAT4B or MGAT4C

42. HMR 7328, EC 2.4.1.155
   G00020 + UDP-N-acetylglucosamine -> G00021 + H+ + UDP  (Golgi apparatus)
   Genes: MGAT5

43. Alpha-1, 6-Mannosyl-Glycoprotein 4-Beta-N-Acetylglucosaminyltransferase, EC 2.4.1.201
   G00021 + UDP-N-acetylglucosamine -> G00022 + H+ + UDP  (Golgi apparatus)
   Genes: MGAT4C
   Evidence: PMID 10570912

44. HMR_7332, EC 2.4.1.68
   GDP-L-fucose + n2m2masn -> fn2m2masn + GDP + H+  (Golgi apparatus)
   Genes: FUT8

45. HMR_7333, EC 2.4.1.38
   fn2m2masn + 2 UDP-galactose -> 2 H+ + l2fn2m2masn + 2 UDP  (Golgi apparatus)
   Genes: B4GALT1 or B4GALT2 or B4GALT5 or B4GALT3

46. HMR_7334, EC 2.4.99.1
   2 CMP-N-acetylneuraminate + l2fn2m2masn -> 2 CMP + 2 H+ + PA6  (Golgi apparatus)
   Genes: ST6GAL1 or ST6GAL2

47. HMR_8693, EC 2.4.1.145
   n2m2masn + UDP-N-acetylglucosamine -> H+ + n3m2masn + UDP  (Golgi apparatus)
   Genes: MGAT4A or MGAT4B or MGAT4C

48. HMR_8694, EC 2.4.1.155
   n3m2masn + UDP-N-acetylglucosamine -> H+ + n4m2masn + UDP  (Golgi apparatus)
   Genes: MGAT5

49. HMR_8695
   n4m2masn + UDP-N-acetylglucosamine -> H+ + n5m2masn + UDP  (Golgi apparatus)

50. HMR_7313, EC 3.2.1.113
   (alpha-D-mannosyl)7-beta-D-mannosyl-diacetylchitobiosyl-L-asparagine, isoform A (protein) + H2O -> (alpha-D-mannosyl)6-beta-D-mannosyl-diacetylchitobiosyl-L-asparagine (protein) (C) + mannose  (Golgi apparatus)
   Genes: MAN1A1 or MAN1C1 or MAN1B1 or MAN1A2

51. HMR_7319, EC 3.2.1.113
   (alpha-D-mannosyl)6-beta-D-mannosyl-diacetylchitobiosyl-L-asparagine (protein) (C) + H2O -> (alpha-D-mannosyl)5-beta-D-mannosyl-diacetylchitobiosyl-L-asparagine (protein) (C) + mannose  (Golgi apparatus)
   Genes: MAN1A1 or MAN1C1 or MAN1B1 or MAN1A2

52. HMR_7302
   (alpha-D-Glucosyl)2-(alpha-D-mannosyl)8-beta-D-mannosyl-diacetylchitobiosyl-L-asparagine (protein) + 3 H2O -> (alpha-D-mannosyl)7-beta-D-mannosyl-diacetylchitobiosyl-L-asparagine, isoform A (protein) + 2 glucose + mannose  (Golgi apparatus)

53. HMR_7303
   (alpha-D-Glucosyl)-(alpha-D-mannosyl)8-beta-D-mannosyl-diacetylchitobiosyl-L-asparagine (protein) + 2 H2O -> (alpha-D-mannosyl)7-beta-D-mannosyl-diacetylchitobiosyl-L-asparagine, isoform A (protein) + glucose + mannose  (Golgi apparatus)

54. HMR_7304
   glucosyl-(alpha-D-mannosyl)7-beta-D-mannosyl-diacetylchitobiosyl-L-asparagine, isoform C (protein) + 2 H2O -> (alpha-D-mannosyl)6-beta-D-mannosyl-diacetylchitobiosyl-L-asparagine (protein) (C) + glucose + mannose  (Golgi apparatus)

55. HMR_7305
   glucosyl-(alpha-D-mannosyl)7-beta-D-mannosyl-diacetylchitobiosyl-L-asparagine, isoform B (protein) + 2 H2O -> (alpha-D-mannosyl)6-beta-D-mannosyl-diacetylchitobiosyl-L-asparagine (protein) (B2) + glucose + mannose  (Golgi apparatus)

56. HMR_7317, EC 3.2.1.113
   (alpha-D-mannosyl)6-beta-D-mannosyl-diacetylchitobiosyl-L-asparagine (protein) (B2) + H2O -> (alpha-D-mannosyl)5-beta-D-mannosyl-diacetylchitobiosyl-L-asparagine (protein) (B1) + mannose  (Golgi apparatus)
   Genes: MAN1A1 or MAN1C1 or MAN1B1 or MAN1A2

57. HMR_7321, EC 3.2.1.113
   (alpha-D-mannosyl)5-beta-D-mannosyl-diacetylchitobiosyl-L-asparagine (protein) (B1) + H2O -> (alpha-D-mannosyl)4-beta-D-mannosyl-diacetylchitobiosyl-L-asparagine (protein) + mannose  (Golgi apparatus)
   Genes: MAN1A1 or MAN1C1 or MAN1B1 or MAN1A2

58. HMR_7318, EC 3.2.1.113
   (alpha-D-mannosyl)6-beta-D-mannosyl-diacetylchitobiosyl-L-asparagine (protein) (B2) + H2O -> (alpha-D-mannosyl)5-beta-D-mannosyl-diacetylchitobiosyl-L-asparagine (protein) (B2) + mannose  (Golgi apparatus)
   Genes: MAN1A1 or MAN1C1 or MAN1B1 or MAN1A2

59. HMR_7322, EC 3.2.1.113
   (alpha-D-mannosyl)5-beta-D-mannosyl-diacetylchitobiosyl-L-asparagine (protein) (B2) + H2O -> (alpha-D-mannosyl)4-beta-D-mannosyl-diacetylchitobiosyl-L-asparagine (protein) + mannose  (Golgi apparatus)
   Genes: MAN1A1 or MAN1C1 or MAN1B1 or MAN1A2

60. HMR_7306
   glucosyl-(alpha-D-mannosyl)6-beta-D-mannosyl-diacetylchitobiosyl-L-asparagine (protein) + 2 H2O -> (alpha-D-mannosyl)5-beta-D-mannosyl-diacetylchitobiosyl-L-asparagine (protein) (B1) + glucose + mannose  (Golgi apparatus)

61. HMR_7308, EC 3.2.1.113
   (alpha-D-mannosyl)8-beta-D-mannosyl-diacetylchitobiosyl-L-asparagine (protein) + H2O -> (alpha-D-mannosyl)7-beta-D-mannosyl-diacetylchitobiosyl-L-asparagine, isoform A (protein) + mannose  (Golgi apparatus)
   Genes: MAN1A1 or MAN1C1 or MAN1B1 or MAN1A2

62. HMR_7309, EC 3.2.1.113
   (alpha-D-mannosyl)8-beta-D-mannosyl-diacetylchitobiosyl-L-asparagine (protein) + H2O -> (alpha-D-mannosyl)7-beta-D-mannosyl-diacetylchitobiosyl-L-asparagine, isoform C (protein) + mannose  (Golgi apparatus)
   Genes: MAN1A1 or MAN1C1 or MAN1B1 or MAN1A2

63. HMR_7314, EC 3.2.1.113
   (alpha-D-mannosyl)7-beta-D-mannosyl-diacetylchitobiosyl-L-asparagine, isoform C (protein) + H2O -> (alpha-D-mannosyl)6-beta-D-mannosyl-diacetylchitobiosyl-L-asparagine (protein) (C) + mannose  (Golgi apparatus)
   Genes: MAN1A1 or MAN1C1 or MAN1B1 or MAN1A2

64. HMR_7311, EC 3.2.1.113
   (alpha-D-mannosyl)7-beta-D-mannosyl-diacetylchitobiosyl-L-asparagine, isoform B (protein) + H2O -> (alpha-D-mannosyl)6-beta-D-mannosyl-diacetylchitobiosyl-L-asparagine (protein) (B1) + mannose  (Golgi apparatus)
   Genes: MAN1A1 or MAN1C1 or MAN1B1 or MAN1A2

65. HMR_7316, EC 3.2.1.113
   (alpha-D-mannosyl)6-beta-D-mannosyl-diacetylchitobiosyl-L-asparagine (protein) (B1) + H2O -> (alpha-D-mannosyl)5-beta-D-mannosyl-diacetylchitobiosyl-L-asparagine (protein) (B1) + mannose  (Golgi apparatus)
   Genes: MAN1A1 or MAN1C1 or MAN1B1 or MAN1A2

66. HMR_7312, EC 3.2.1.113
   (alpha-D-mannosyl)7-beta-D-mannosyl-diacetylchitobiosyl-L-asparagine, isoform B (protein) + H2O -> (alpha-D-mannosyl)6-beta-D-mannosyl-diacetylchitobiosyl-L-asparagine (protein) (B2) + mannose  (Golgi apparatus)
   Genes: MAN1A1 or MAN1C1 or MAN1B1 or MAN1A2

67. HMR_7580, EC 3.2.1.51
   H2O + PA6 -> 6-deoxy-L-galactose + de-Fuc form of PA6  (extracellular)
   Genes: FUCA2 or FUCA1

68. HMR_7582, EC 3.2.1.51
   H2O + PA6 -> 6-deoxy-L-galactose + de-Fuc form of PA6  (lysosome)
   Genes: FUCA2 or FUCA1

69. HMR_7574, EC 3.5.1.26
   de-Fuc form of PA6 + H2O -> [protein]-L-asparagine + de-Fuc form of PA6 (wo peptide linkage)  (lysosome)
   Genes: AGA

70. HMR_7575, EC 3.2.1.96
   de-Fuc form of PA6 (wo peptide linkage) + H2O -> de-Fuc, GlcNAc removed PA6 (wo peptide linkage) + N-acetylglucosamine  (lysosome)
   Genes: ENGASE

71. HMR_7576, EC 3.4.16.5, 3.2.1.18, 3.2.1.23
   de-Fuc, GlcNAc removed PA6 (wo peptide linkage) + 2 H2O -> l2n2m2mn + 2 N-acetylneuraminate  (lysosome)
   Genes: CTSA or NEU2 or NEU3 or GLB1 or NEU4 or NEU1

72. HMR_7577, EC 3.1.6.4, 3.2.1.18, 3.2.1.23, 3.4.16.5
   2 H2O + l2n2m2mn -> 2 galactose + n2m2mn  (lysosome)
   Genes: CTSA and GALNS and GLB1 and NEU1

73. HMR_7578, EC 3.2.1.52
   2 H2O + n2m2mn -> (alpha-D-mannosyl)2-beta-D-mannosyl-N-acetylglucosamine + 2 N-acetylglucosamine  (lysosome)
   Genes: HEXB or HEXD or HEXA

74. HMR_7428, EC 3.2.1.24
   (alpha-D-mannosyl)2-beta-D-mannosyl-N-acetylglucosamine + 2 H2O -> beta-1,4-mannose-N-acetylglucosamine + 2 mannose  (lysosome)
   Genes: MAN2B2 or MAN2B1 or MAN2C1

75. HMR_7429, EC 3.2.1.25
   beta-1,4-mannose-N-acetylglucosamine + H2O -> mannose + N-acetylglucosamine  (lysosome)
   Genes: MANBA

76. HMR_7585, EC 3.5.1.26
   H2O + n2m2nmasn -> [protein]-L-asparagine + n2m2nm  (lysosome)
   Genes: AGA

77. HMR_7586
   H2O + n2m2nm -> n2m2nmn + N-acetylglucosamine  (lysosome)
   Genes: ENGASE

78. HMR_7587, EC 3.2.1.52
   3 H2O + n2m2nmn -> (alpha-D-mannosyl)2-beta-D-mannosyl-N-acetylglucosamine + 3 N-acetylglucosamine  (lysosome)
   Genes: HEXB or HEXD or HEXA

79. Alpha-Mannosidase, EC 3.2.1.24
   2 H2O + (alpha-D-mannosyl)2-beta-D-mannosyl-N-acetylglucosamine -> 2 mannose + beta-1,4-mannose-N-acetylglucosamine  (cytosol)
   Genes: MAN2C1

80. Endo-Beta-N-Acetylglucosaminidase, EC 3.2.1.96
   H2O + de-Fuc form of PA6 (wo peptide linkage) -> N-acetylglucosamine + de-Fuc, GlcNAc removed PA6 (wo peptide linkage)  (cytosol)
   Genes: ENGASE
   Evidence: PMID 12114544

81. Sialidase, EC 3.2.1.18
   2 H2O + de-Fuc, GlcNAc removed PA6 (wo peptide linkage) -> 2 N-acetylneuraminate + l2n2m2mn  (cytosol)
   Genes: NEU2 or NEU4
   Evidence: PMID 10191093

82. Endo-Beta-N-Acetylglucosaminidase, EC 3.2.1.96
   H2O + n2m2nm -> N-acetylglucosamine + n2m2nmn  (cytosol)
   Genes: ENGASE
   Evidence: PMID 12114544

83. Endomannosidase (Glc1Man-Producing), Golgi Apparatus
   (alpha-D-Glucosyl)-(alpha-D-mannosyl)8-beta-D-mannosyl-diacetylchitobiosyl-L-asparagine (protein) + H2O -> (alpha-D-mannosyl)7-beta-D-mannosyl-diacetylchitobiosyl-L-asparagine, isoform A (protein) + Glucose-1,3-Mannose Oligosaccharide  (Golgi apparatus)
   Evidence: PMID 11007802, 12770767

84. Endomannosidase (Glc2Man-Producing), Golgi Apparatus, EC 3.2.1.96
   (alpha-D-Glucosyl)2-(alpha-D-mannosyl)8-beta-D-mannosyl-diacetylchitobiosyl-L-asparagine (protein) + H2O -> (alpha-D-mannosyl)7-beta-D-mannosyl-diacetylchitobiosyl-L-asparagine, isoform A (protein) + (2)[Glucose-1,3]-Mannose Oligosaccharide  (Golgi apparatus)
   Evidence: PMID 11007802, 12770767

85. Endomannosidase (Glc3Man-Producing), Golgi Apparatus, EC 3.2.1.96
   (alpha-D-Glucosyl)3-(alpha-D-mannosyl)8-beta-D-mannosyl-diacetylchitobiosyl-L-asparagine (protein) + H2O -> (alpha-D-mannosyl)7-beta-D-mannosyl-diacetylchitobiosyl-L-asparagine, isoform A (protein) + Glucose-1,2-(2)[Glucose-1,3]-Mannose Oligosaccharide  (Golgi apparatus)
   Evidence: PMID 11007802, 12770767

86. Endomannosidase (M6Masnc-Producing), Golgi Apparatus, EC 3.2.1.96
   glucosyl-(alpha-D-mannosyl)7-beta-D-mannosyl-diacetylchitobiosyl-L-asparagine, isoform C (protein) + H2O -> (alpha-D-mannosyl)6-beta-D-mannosyl-diacetylchitobiosyl-L-asparagine (protein) (C) + Glucose-1,3-Mannose Oligosaccharide  (Golgi apparatus)
   Evidence: PMID 11007802

87. Endomannosidase (M6Masnb2-Producing), Golgi Apparatus, EC 3.2.1.96
   glucosyl-(alpha-D-mannosyl)7-beta-D-mannosyl-diacetylchitobiosyl-L-asparagine, isoform B (protein) + H2O -> (alpha-D-mannosyl)6-beta-D-mannosyl-diacetylchitobiosyl-L-asparagine (protein) (B2) + Glucose-1,3-Mannose Oligosaccharide  (Golgi apparatus)

88. Endomannosidase (M5Masnb1-Producing), Golgi Apparatus, EC 3.2.1.96
   glucosyl-(alpha-D-mannosyl)6-beta-D-mannosyl-diacetylchitobiosyl-L-asparagine (protein) + H2O -> (alpha-D-mannosyl)5-beta-D-mannosyl-diacetylchitobiosyl-L-asparagine (protein) (B1) + Glucose-1,3-Mannose Oligosaccharide  (Golgi apparatus)

89. (2E, 6E)-Farnesyl Diphosphate Synthase, EC 2.5.1.10
   PPi + trans,trans,cis-geranyl-geranyl-pp <-> dimethylallyl-PP + farnesyl-PP  (cytosol)
   Genes: GGPS1 or FDPS
   Evidence: PMID 9741684, 9054372

90. Farnesyltranstransferase (Trans, Trans, Cis-Geranylgeranyl Diphosphate-Generating), EC 6.3.2.17
   farnesyl-PP + isopentenyl-pPP -> PPi + trans,trans,cis-geranyl-geranyl-pp  (cytosol)

91. HMR_7254, EC 2.5.1.87
   16 isopentenyl-pPP + trans,trans,cis-geranyl-geranyl-pp -> dehydrodolichol-diphosphate + 16 PPi  (cytosol)
   Genes: DHDDS

92. HMR 7255
   dehydrodolichol-diphosphate -> dolichyl-diphosphate  (cytosol) Closed in the default model.

93. Dolichyl-Diphosphate Phosphohydrolase, EC 3.6.1.43
   dolichyl-diphosphate + H2O -> dolichyl-phosphate + H+ + Pi  (cytosol)
   Genes: DOLPP1

94. HMR_7258
   dehydrodolichol-diphosphate + H2O -> dehydrodolichol-phosphate + H+ + Pi  (cytosol)

95. HMR_7259
   dehydrodolichol-phosphate + H2O -> dehydrodolichol + Pi  (cytosol)

96. HMR_7260
   dehydrodolichol + H+ + NADPH -> dolichol + NADP+  (cytosol)

Subsystem: N-glycan metabolism